Cardiolipin Biosynthesis CL(a-13:0/i-16:0/i-17:0/20:0) (PW540483)

Organism: Mus musculus
Category: Metabolic
Propagated by homology from PW455961

Description:
Cardiolipin (CL) is an important component of the inner mitochondrial membrane where it constitutes about 20% of the total lipid composition. It is essential for the optimal function of numerous enzymes that are involved in mitochondrial energy metabolism (Wikipedia). Cardiolipin biosynthesis occurs mainly in the mitochondria, but there also exists an alternative synthesis route for CDP-diacylglycerol that takes place in the endoplasmic reticulum. This second route may supplement this pathway. All membrane-localized enzymes are coloured dark green in the image. First, dihydroxyacetone phosphate (or glycerone phosphate) from glycolysis is used by the cytosolic enzyme glycerol-3-phosphate dehydrogenase [NAD(+)] to synthesize sn-glycerol 3-phosphate. Second, the mitochondrial outer membrane enzyme glycerol-3-phosphate acyltransferase esterifies an acyl-group to the sn-1 position of sn-glycerol 3-phosphate to form 1-acyl-sn-glycerol 3-phosphate (lysophosphatidic acid or LPA). Third, the enzyme 1-acyl-sn-glycerol-3-phosphate acyltransferase converts LPA into phosphatidic acid (PA or 1,2-diacyl-sn-glycerol 3-phosphate) by esterifying an acyl-group to the sn-2 position of the glycerol backbone. PA is then transferred to the inner mitochondrial membrane to continue cardiolipin synthesis. Fourth, magnesium-dependent phosphatidate cytidylyltransferase catalyzes the conversion of PA into CDP-diacylglycerol. Fifth, CDP-diacylglycerol--glycerol-3-phosphate 3-phosphatidyltransferase synthesizes phosphatidylglycerophosphate (PGP). Sixth, phosphatidylglycerophosphatase and protein-tyrosine phosphatase dephosphorylates PGP to form phosphatidylglycerol (PG). Last, cardiolipin synthase catalyzes the synthesis of cardiolipin by transferring a phosphatidyl group from a second CDP-diacylglycerol to PG. It requires a divalent metal cation cofactor.

Proteins:
Glycerol-3-phosphate dehydrogenase [NAD(+)], cytoplasmic (Gpd1, P13707); Glycerol-3-phosphate dehydrogenase [NAD(+)], cytoplasmic (Gpd1, Q5DTS5); 1-Acyl-sn-glycerol-3-phosphate acyltransferase epsilon (Agpat5, Q9D1E8); 1-acyl-sn-glycerol-3-phosphate acyltransferase epsilon (Agpat5, Q8CGN6); Phosphatidate cytidylyltransferase 2 (Cds2, Q99L43); Phosphatidate cytidylyltransferase 2 (Cds2, Q6NSU1); CDP-diacylglycerol--glycerol-3-phosphate 3-phosphatidyltransferase, mitochondrial (Pgs1, Q8BHF7); CDP-diacylglycerol--glycerol-3-phosphate 3-phosphatidyltransferase, mitochondrial (Pgs1, Q8R4R7); Phosphatidylglycerophosphatase and protein-tyrosine phosphatase 1 (Ptpmt1, Q66GT5); Phosphatidylglycerophosphatase and protein-tyrosine phosphatase 1 (Ptpmt1, Q9D622); Glycerol-3-phosphate acyltransferase; Cardiolipin synthase

Genes in the diagram:
Gpam, Crls1

Metabolites:
Anteisotridecanoyl-CoA; CDP-DG(a-13:0/i-16:0); Coenzyme A; Cytidine monophosphate; Cytidine triphosphate; Dihydroxyacetone phosphate; Glycerol 3-phosphate; Hydrogen Ion; Isohexadecanoyl-CoA; LysoPA(a-13:0/0:0); NAD; NADH; PA(a-13:0/i-16:0); PG(16:0/16:0); PGP(a-13:0/i-16:0); Phosphate; Pyrophosphate; Water

Reactions among these elements:
1. Dihydroxyacetone phosphate + NADH => Glycerol 3-phosphate + NAD; catalyst: Glycerol-3-phosphate dehydrogenase [NAD(+)], cytoplasmic (Gpd1)
2. Anteisotridecanoyl-CoA + Glycerol 3-phosphate => Coenzyme A + LysoPA(a-13:0/0:0); catalyst: Glycerol-3-phosphate acyltransferase
3. LysoPA(a-13:0/0:0) + Isohexadecanoyl-CoA => PA(a-13:0/i-16:0) + Coenzyme A; catalyst: 1-Acyl-sn-glycerol-3-phosphate acyltransferase epsilon
4. Cytidine triphosphate + PA(a-13:0/i-16:0) => Pyrophosphate + CDP-DG(a-13:0/i-16:0); catalyst: Phosphatidate cytidylyltransferase 2
5. CDP-DG(a-13:0/i-16:0) + Glycerol 3-phosphate => PGP(a-13:0/i-16:0) + Cytidine monophosphate; catalyst: CDP-diacylglycerol--glycerol-3-phosphate 3-phosphatidyltransferase, mitochondrial